Thiamine metabolism in Latilactobacillus curvatus
Subsystem of Latilactobacillus_curvatus_ELA214388_testmultiplegenomes (TheMEMOLab/SalmonMicrobialGenomeAtlas_SMGA), a genome-scale metabolic model of Latilactobacillus curvatus. It holds 5 reactions and 6 genes.

reaction | equation | compartment | EC | gene rule | PMID
hydroxyethylthiazole kinase | 4-Methyl-5-(2-hydroxyethyl)-thiazole + ATP → 4-Methyl-5-(2-phosphoethyl)-thiazole + ADP + H+ | cytosol | 2.7.1.50 | Latilactobacillus_curvatus_ELA214388__testmultiplegenomes.RAST.CDS.1708 | -
thiamine-phosphate diphosphorylase | 2-Methyl-4-amino-5-hydroxymethylpyrimidine diphosphate + 4-Methyl-5-(2-phosphoethyl)-thiazole + H+ → Diphosphate + Thiamin monophosphate | cytosol | 2.5.1.3 | Latilactobacillus_curvatus_ELA214388__testmultiplegenomes.RAST.CDS.1705 | -
hydroxymethylpyrimidine kinase (ATP) | 4-Amino-5-hydroxymethyl-2-methylpyrimidine + ATP → 4-Amino-2-methyl-5-phosphomethylpyrimidine + ADP + H+ | cytosol | 2.7.1.49 | (Latilactobacillus_curvatus_ELA214388__testmultiplegenomes.RAST.CDS.1707 or Latilactobacillus_curvatus_ELA214388__testmultiplegenomes.RAST.CDS.247 or Latilactobacillus_curvatus_ELA214388__testmultiplegenomes.RAST.CDS.731) or (Latilactobacillus_curvatus_ELA214388__testmultiplegenomes.RAST.CDS.1707 or Latilactobacillus_curvatus_ELA214388__testmultiplegenomes.RAST.CDS.731) | -
phosphomethylpyrimidine kinase | 4-Amino-2-methyl-5-phosphomethylpyrimidine + ATP → 2-Methyl-4-amino-5-hydroxymethylpyrimidine diphosphate + ADP | cytosol | 2.7.4.7 | Latilactobacillus_curvatus_ELA214388__testmultiplegenomes.RAST.CDS.1707 or Latilactobacillus_curvatus_ELA214388__testmultiplegenomes.RAST.CDS.247 or Latilactobacillus_curvatus_ELA214388__testmultiplegenomes.RAST.CDS.731 | -
Thiamin Pyrophosphokinase (Ec 2.7.6.2) | ATP + Thiamin → AMP + H+ + Thiamine diphosphate | cytosol | 2.7.6.2 | Latilactobacillus_curvatus_ELA214388__testmultiplegenomes.RAST.CDS.967 | -

Genes: Latilactobacillus_curvatus_ELA214388__testmultiplegenomes.RAST.CDS.1708, Latilactobacillus_curvatus_ELA214388__testmultiplegenomes.RAST.CDS.1707, Latilactobacillus_curvatus_ELA214388__testmultiplegenomes.RAST.CDS.247, Latilactobacillus_curvatus_ELA214388__testmultiplegenomes.RAST.CDS.731, Latilactobacillus_curvatus_ELA214388__testmultiplegenomes.RAST.CDS.967, Latilactobacillus_curvatus_ELA214388__testmultiplegenomes.RAST.CDS.1705